GCF_916862475 (apachecolab/GEM-Generation-Pipeline): TCA cycle
Organism: an organism or community that the file does not name
3 reactions and 4 genes.
The model file names no subsystems; reactions are grouped by the subsystem or pathway that their identifiers have in BiGG, VMH, KEGG or MetaCyc, so a group may be only a fragment of its pathway.

1. Pyruvate carboxylase (PC), EC 6.4.1.1
   ATP + Bicarbonate + Pyruvate → ADP + H+ + Oxaloacetate + Phosphate  (cytosol)
   Genes: WP_228941937.1

2. Pyruvate dehydrogenase (dihydrolipoamide dehydrogenase) reversible (PDHcr), EC 1.8.1.4
   Dihydrolipoamide + NAD+ → H+ + Lipoamide + NADH  (cytosol)
   Genes: WP_056863893.1 or WP_228943227.1

3. Oxoglutarate dehydrogenase (lipoamide) (AKGDa), EC 1.2.4.2
   2-Oxoglutarate + H+ + Lipoamide ⇌ CO2 + S Succinyldihydrolipoamide  (cytosol)
   Genes: WP_228942471.1